De Novo Triacylglycerol Biosynthesis TG(18:0/22:2(13Z,16Z)/24:1(15Z)) (SMP0018658, PW019533)

Organism: Homo sapiens
Category: Metabolite Pathway / Metabolic

Description
A triglyceride (TG, triacylglycerol, TAG, or triacylglyceride) is an ester derived from glycerol and three fatty acids. Triglycerides are the main constituents of body fat in humans and other animals, as well as vegetable fat. They are also present in the blood to enable the bidirectional transference of adipose fat and blood glucose from the liver, and are a major component of human skin oils. (Wikipedia) De novo biosynthesis of triglycerides is also known as the phosphatidic acid pathway, and it is mainly associated with the liver and adipose tissue. All membrane-localized enzymes are coloured dark green in the image. First, dihydroxyacetone phosphate (or glycerone phosphate) from glycolysis is used by the cytosolic enzyme glycerol-3-phosphate dehydrogenase [NAD(+)] to synthesize sn-glycerol 3-phosphate. Second, the mitochondrial outer membrane enzyme glycerol-3-phosphate acyltransferase esterifies an acyl-group to the sn-1 position of sn-glycerol 3-phosphate to form 1-acyl-sn-glycerol 3-phosphate (lysophosphatidic acid or LPA). The next three steps are localized to the endoplasmic reticulum membrane. The enzyme 1-acyl-sn-glycerol-3-phosphate acyltransferase converts LPA into phosphatidic acid (1,2-diacyl-sn-glycerol 3-phosphate) by esterifying an acyl-group to the sn-2 position of the glycerol backbone. Next, magnesium-dependent phosphatidate phosphatase catalyzes the conversion of phosphatidic acid into diacylglycerol. Last, the enzyme diacylglycerol O-acyltransferase synthesizes triacylglycerol from diacylglycerol and a fatty acyl-CoA.

Steps
1. NADH + Dihydroxyacetone phosphate + Hydrogen Ion => NAD + Glycerol 3-phosphate; catalysed by Glycerol-3-phosphate dehydrogenase [NAD(+)], cytoplasmic (GPD1)
2. Stearoyl-CoA + Glycerol 3-phosphate => Coenzyme A + LPA(18:0/0:0); catalysed by Glycerol-3-phosphate acyltransferase 1, mitochondrial (GPAM)
3. LPA(18:0/0:0) + Docosadienoyl-CoA => Coenzyme A + PA(18:0/22:2(13Z,16Z)); catalysed by 1-acyl-sn-glycerol-3-phosphate acyltransferase alpha (AGPAT1)
4. Water + PA(18:0/22:2(13Z,16Z)) => DG(18:0/22:2(13Z,16Z)/0:0) + Phosphate; catalysed by Phosphatidate phosphatase LPIN1 (LPIN1)
5. Nervonoyl-CoA + DG(18:0/22:2(13Z,16Z)/0:0) => Coenzyme A + TG(18:0/22:2(13Z,16Z)/24:1(15Z)); catalysed by Diacylglycerol O-acyltransferase 1 (DGAT1)

Linked pathways
Glycolysis via Dihydroxyacetone phosphate

Proteins
Glycerol-3-phosphate acyltransferase 1, mitochondrial (GPAM, Q9HCL2); Glycerol-3-phosphate dehydrogenase [NAD(+)], cytoplasmic (GPD1, P21695); 1-acyl-sn-glycerol-3-phosphate acyltransferase alpha (AGPAT1, Q99943); Diacylglycerol O-acyltransferase 1 (DGAT1, O75907); Phosphatidate phosphatase LPIN1 (LPIN1, Q14693)

Metabolites
Coenzyme A; DG(18:0/22:2(13Z,16Z)/0:0); Dihydroxyacetone phosphate; Docosadienoyl-CoA; Glycerol 3-phosphate; Hydrogen Ion; LPA(18:0/0:0); NAD; NADH; Nervonoyl-CoA; PA(18:0/22:2(13Z,16Z)); Phosphate; Stearoyl-CoA; TG(18:0/22:2(13Z,16Z)/24:1(15Z)); Water

References
PMID 18238778, PMID 21873652, PMID 16214399, PMID 8944226, PMID 24549054, PMID 7772607, PMID 14702039, PMID 17974005